Path2Models BMID000000141815: genome-scale metabolic model of Methanothermococcus okinawensis (strain DSM 14208 / JCM 11175 / IH1)
Generated automatically from KEGG and MetaCyc with the SuBliMinaL Toolbox for the Path2Models project (PMID 24180668). The file also holds 918 placeholder transport steps without genes, one for each metabolite, which are not listed.

The model has 845 reactions, 1775 metabolites and 900 genes. Metabolites by compartment: intracellular 871, extracellular 871, biomass 33.
The model assigns no subsystems; reactions are grouped by the KEGG pathway of their KEGG reaction, so a group may be only a fragment of its pathway. Arrows are two-way because the pipeline did not curate directions.

Subsystems (reactions, genes):
- Reactions with no subsystem: 266, 261
- Purine metabolism: 65, 87
- Pyrimidine metabolism: 47, 63
- Methane metabolism: 44, 144
- Porphyrin and chlorophyll metabolism: 38, 46
- Phenylalanine, tyrosine and tryptophan biosynthesis: 33, 40
- Glycolysis / Gluconeogenesis: 32, 46
- Aminoacyl-tRNA biosynthesis: 30, 51
- Arginine and proline metabolism: 26, 37
- Pyruvate metabolism: 24, 40
- Cysteine and methionine metabolism: 24, 29
- Valine, leucine and isoleucine biosynthesis: 24, 24
- Amino sugar and nucleotide sugar metabolism: 22, 27
- Carbon fixation pathways in prokaryotes: 20, 46
- Citrate cycle (TCA cycle): 19, 29
- Alanine, aspartate and glutamate metabolism: 19, 32
- Pentose phosphate pathway: 17, 28
- Lysine biosynthesis: 17, 25
- Carbon fixation in photosynthetic organisms: 16, 26
- Glycine, serine and threonine metabolism: 16, 31
- Riboflavin metabolism: 13, 18
- Nicotinate and nicotinamide metabolism: 13, 13
- Fructose and mannose metabolism: 12, 15
- Valine, leucine and isoleucine degradation: 12, 13
- Terpenoid backbone biosynthesis: 12, 15
- Pantothenate and CoA biosynthesis: 12, 18
- Starch and sucrose metabolism: 11, 14
- Nitrogen metabolism: 10, 18
- Histidine metabolism: 10, 20
- One carbon pool by folate: 9, 6
- Glycerophospholipid metabolism: 9, 9
- Selenocompound metabolism: 9, 9
- Butanoate metabolism: 8, 21
- Thiamine metabolism: 8, 6
- Biotin metabolism: 8, 11
- Glyoxylate and dicarboxylate metabolism: 7, 12
- Folate biosynthesis: 7, 8
- Propanoate metabolism: 6, 8
- Galactose metabolism: 6, 6
- C5-Branched dibasic acid metabolism: 6, 14
- Streptomycin biosynthesis: 6, 10
- Inositol phosphate metabolism: 5, 4
- Ubiquinone and other terpenoid-quinone biosynthesis: 5, 6
- Tyrosine metabolism: 5, 4
- Isoquinoline alkaloid biosynthesis: 4, 4
- Phenylalanine metabolism: 4, 4
- Polyketide sugar unit biosynthesis: 4, 8
- Pentose and glucuronate interconversions: 3, 7
- Glutathione metabolism: 3, 2
- Glucosinolate biosynthesis: 3, 2
- Vitamin B6 metabolism: 3, 4
- D-Glutamine and D-glutamate metabolism: 3, 9
- Lipopolysaccharide biosynthesis: 3, 4
- Taurine and hypotaurine metabolism: 3, 2
- Fatty acid degradation: 2, 1
- Synthesis and degradation of ketone bodies: 2, 2
- Benzoate degradation: 2, 2
- Novobiocin biosynthesis: 2, 3
- Tropane, piperidine and pyridine alkaloid biosynthesis: 2, 4
- Sulfur metabolism: 2, 4
- Cyanoamino acid metabolism: 2, 4
- N-Glycan biosynthesis: 2, 2
- Chloroalkane and chloroalkene degradation: 2, 5
- Monoterpenoid biosynthesis: 2, 0
- Ascorbate and aldarate metabolism: 1, 3
- Fatty acid elongation: 1, 1
- Lysine degradation: 1, 1
- Tryptophan metabolism: 1, 1
- beta-Alanine metabolism: 1, 1
- Betalain biosynthesis: 1, 1
- Benzoxazinoid biosynthesis: 1, 3
- Biosynthesis of vancomycin group antibiotics: 1, 2
- Nitrotoluene degradation: 1, 5
- Various types of N-glycan biosynthesis: 1, 1
- Biosynthesis of ansamycins: 1, 2
- Chlorocyclohexane and chlorobenzene degradation: 1, 1
- Butirosin and neomycin biosynthesis: 1, 2

Biomass reaction BIOMASS_REACTION: glycine + L-tyrosine zwitterion + L-aspartate(1-) + L-lysinium(1+) + L-threonine zwitterion + L-isoleucine zwitterion + L-leucine zwitterion + L-valine zwitterion + L-argininium(1+) + L-asparagine zwitterion + glutamate(1-) + L-glutamine zwitterion + L-proline + L-histidine zwitterion + L-alanine zwitterion + L-serine + L-cysteine zwitterion + L-methionine zwitterion + L-phenylalanine + L-tryptophan zwitterion + AMP + GMP(3-) + CMP + UMP(2-) + dAMP + dGMP(2-) + dCMP(2-) + dTMP + glycogen + ATP => ADP + phosphate + biomass